Pseudomonas_aeruginosa_F22031_SEED_model (liaochen1988/Source_code_for_Pseudomonas_Metabolomics_Paper): Inositol phosphate metabolism
Organism: Pseudomonas aeruginosa
6 reactions and 10 genes.
The model file names no subsystems; reactions are grouped by the subsystem or pathway that their identifiers have in BiGG, VMH, KEGG or MetaCyc, so a group may be only a fragment of its pathway.

1. 1D myo Inositol 1 phosphate phosphohydrolase (rxn00881_c0), EC 3.1.3.25
   H2O + Inositol 1-phosphate → Phosphate + L-Inositol  (cytosol_0)
   Genes: fig|287.6613.peg.1186

2. 1-phosphatidyl-1D-myo-inositol-3,4-bisphosphate 4-phosphohydrolase (rxn07230_c0), EC 3.1.3.66
   H2O + 1-Phosphatidyl-1D-myo-inositol 3,4-bisphosphate ⇌ Phosphate + H+ + 1-Phosphatidyl-1D-myo-inositol 3-phosphate  (cytosol_0)
   Genes: fig|287.6613.peg.5788

3. D-myo-Inositol-3,4-bisphosphate 4-phosphohydrolase (rxn03035_c0), EC 3.1.3.66
   H2O + Inositol 3,4-bisphosphate ⇌ Phosphate + 2 H+ + Inositol 3-phosphate  (cytosol_0)
   Genes: fig|287.6613.peg.5788

4. myo inositol hexakisphosphate 4 phosphohydrolase (rxn02418_c0), EC 3.1.3.26, 3.1.3.62
   H2O + Phytate ⇌ Phosphate + H+ + Inositol 1,2,3,5,6-pentakisphosphate  (cytosol_0)
   Genes: fig|287.6613.peg.5911 or fig|287.6613.peg.6175 or fig|287.6613.peg.3529 or fig|287.6613.peg.359 or fig|287.6613.peg.4209 or fig|287.6613.peg.5555 or fig|287.6613.peg.1847

5. 1D myo Inositol 4 phosphate phosphohydrolase (rxn00882_c0), EC 3.1.3.25
   H2O + Inositol 4-phosphate → Phosphate + L-Inositol  (cytosol_0)
   Genes: fig|287.6613.peg.1186

6. ATP:1D-myo-inositol-1,4,5-trisphosphate 3-phosphotransferase (rxn02460_c0), EC 2.7.1.127
   ATP + Ins(1,4,5)P3 ⇌ ADP + Inositol 1,3,4,5-tetrakisphosphate  (cytosol_0)
   Genes: fig|287.6613.peg.2124